AGORA2 Achromobacter xylosoxidans A8: Glutathione metabolism
Organism: Achromobacter xylosoxidans A8
9 reactions and 20 genes.

1. Alanyl Aminopeptidase (Cys-Gly), EC 3.4.11.1, 3.4.11.2, 3.4.11.23, 3.4.13.-, 3.4.13.18
   L-cysteinylglycine + H2O -> L-cysteine + Glycine  (cytosol)
   Genes: ((g.3268.peg.2140 or g.3268.peg.2035)) or ((g.3268.peg.863)) or ((g.3268.peg.4797 or g.3268.peg.487)) or ((g.3268.peg.1771)) or ((g.3268.peg.980)) or ((g.3268.peg.980))
   Rhea 28786; KEGG R00899; MetaNetX MNXR95828

2. Gamma-Glutamylcysteine Synthetase, EC 6.3.2.2
   ATP + L-cysteine + L-glutamate -> ADP + gamma-L-Glutamyl-L-cysteine + H+ + phosphate  (cytosol)
   Genes: g.3268.peg.4492
   Rhea 13288; KEGG R00894; MetaNetX MNXR100074

3. Glutathione Synthetase, EC 6.3.2.3
   ATP + gamma-L-Glutamyl-L-cysteine + Glycine -> ADP + Reduced glutathione + H+ + phosphate  (cytosol)
   Genes: g.3268.peg.1228
   Rhea 13560; KEGG R00497; MetaNetX MNXR100450

4. Glutathione Peroxidase, EC 1.11.1.9
   2 Reduced glutathione + Hydrogen peroxide -> Oxidized glutathione + 2 H2O  (cytosol)
   Genes: ((g.3268.peg.2630)) or ((g.3268.peg.2630))
   MetaNetX MNXR2828

5. glutathione disulfide reductase, EC 1.8.1.7
   2 Reduced glutathione + NADP+ <-> Oxidized glutathione + H+ + NADPH  (cytosol)
   Genes: g.3268.peg.1278
   MetaNetX MNXR2826

6. 5-Oxoproline Amidohydrolase (ATP-Hydrolysing) (Ir), EC 3.5.2.9
   5-oxoprolinate + ATP + 2 H2O -> ADP + L-glutamate + H+ + phosphate  (cytosol)
   Genes: g.3268.peg.4764
   MetaNetX MNXR33124

7. (5-Glutamyl)-peptide:amino-acid 5-glutamyltransferase, EC 2.3.2.2
   L-3-Cyanoalanine + L-glutamate + H+ <-> gamma-Glutamyl-beta-cyanoalanine + H2O  (cytosol)
   Genes: g.3268.peg.6165 or g.3268.peg.1233 or g.3268.peg.5683 or g.3268.peg.4727 or g.3268.peg.4288 or g.3268.peg.4935 or g.3268.peg.6604 or g.3268.peg.399
   MetaNetX MNXR74185

8. (5-Glutamyl)-peptide:amino-acid 5-glutamyltransferase, EC 2.3.2.2
   L-3-Cyanoalanine + L-glutamate + 2 H+ -> gamma-Glutamyl-3-aminopropiononitrile + CO2 + H2O  (cytosol)
   Genes: g.3268.peg.1233 or g.3268.peg.6165 or g.3268.peg.5683 or g.3268.peg.4727 or g.3268.peg.4288 or g.3268.peg.6604 or g.3268.peg.4935 or g.3268.peg.399
   MetaNetX MNXR79647

9. Gamma-glutamyltransferase, EC 2.3.2.2
   L-cysteinylglycine + L-glutamate -> Reduced glutathione + H2O  (cytosol)
   Genes: g.3268.peg.5683 or g.3268.peg.1233 or g.3268.peg.6165 or g.3268.peg.4727 or g.3268.peg.4288 or g.3268.peg.399 or g.3268.peg.6604 or g.3268.peg.4935
   MetaNetX MNXR31648

Genes: g.3268.peg.6165, g.3268.peg.1233, g.3268.peg.5683, g.3268.peg.4727, g.3268.peg.4288, g.3268.peg.4935, g.3268.peg.6604, g.3268.peg.399, g.3268.peg.2140, g.3268.peg.2035, g.3268.peg.863, g.3268.peg.4797, g.3268.peg.487, g.3268.peg.1771, g.3268.peg.980, g.3268.peg.4492, g.3268.peg.2630, g.3268.peg.1278, g.3268.peg.1228, g.3268.peg.4764